Path2Models BMID000000142192: Carbon fixation pathways in prokaryotes
Organism: Shewanella baltica BA175
28 reactions and 57 genes.
The model assigns no subsystems; reactions are grouped by the KEGG pathway of their KEGG reaction, so a group may be only a fragment of its pathway. Arrows are two-way because the pipeline did not curate directions.

1. Succinate:CoA ligase (ADP-forming), EC 6.2.1.4, 6.2.1.5
   ADP + phosphate + succinyl-CoA(5-) ⇌ CoA + succinate(2-) + ATP  (intracellular)
   Genes: Sbal175_1865 or Sbal175_1866

2. Succinate:(acceptor) oxidoreductase, EC 1.3.5.1, 1.3.99.1
   H(+) + succinate(2-) + FAD ⇌ H(+) + FADH2 + fumarate(2-)  (intracellular)
   Genes: Sbal175_0469 or Sbal175_0470 or Sbal175_0471 or Sbal175_0472 or Sbal175_0702 or Sbal175_0703 or Sbal175_0704 or Sbal175_1859 or Sbal175_1860 or Sbal175_1861 or Sbal175_1862 or Sbal175_3411

3. (S)-malate hydro-lyase (fumarate-forming), EC 4.2.1.2
   H2O + fumarate(2-) ⇌ (S)-malate  (intracellular)
   Genes: Sbal175_0606 or Sbal175_2435

4. (S)-malate:NAD+ oxidoreductase, EC 1.1.1.299, 1.1.1.37, 1.1.1.38
   H(+) + NADH(2-) + oxaloacetate ⇌ NAD(+) + (S)-malate  (intracellular)
   Genes: Sbal175_3606

5. succinyl-CoA:malate CoA-transferase, EC 2.8.3.-
   succinyl-CoA(5-) + (S)-malate ⇌ (S)-malyl-CoA + succinate(2-)  (intracellular)
   Genes: Sbal175_1865 or Sbal175_1866

6. (S)-3-Hydroxybutanoyl-CoA:NAD+ oxidoreductase, EC 1.1.1.157, 1.1.1.211, 1.1.1.35
   H(+) + NADH(2-) + acetoacetyl-CoA(4-) ⇌ (S)-3-hydroxybutanoyl-CoA(4-) + NAD(+)  (intracellular)
   Genes: Sbal175_0020 or Sbal175_1592

7. (S)-3-Hydroxybutanoyl-CoA hydro-lyase, EC 4.2.1.-, 4.2.1.116, 4.2.1.17, 4.2.1.55
   H2O + crotonoyl-CoA(4-) ⇌ (S)-3-hydroxybutanoyl-CoA(4-)  (intracellular)
   Genes: Sbal175_0020 or Sbal175_1592

8. 5-methyltetrahydrofolate:NAD+ oxidoreductase, EC 1.5.1.20
   H(+) + NADH(2-) + (6R)-5,10-methylenetetrahydrofolate ⇌ 5-methyltetrahydrofolate(2-) + NAD(+)  (intracellular)
   Genes: Sbal175_0629

9. isocitrate hydro-lyase (cis-aconitate-forming), EC 4.2.1.3
   H2O + cis-aconitate(3-) ⇌ isocitrate(3-)  (intracellular)
   Genes: Sbal175_0362 or Sbal175_0504

10. Isocitrate:NADP+ oxidoreductase (decarboxylating), EC 1.1.1.42
   CO(2) + 2-oxoglutarate + NADPH ⇌ NADP(+) + isocitrate(3-)  (intracellular)
   Genes: Sbal175_1903 or Sbal175_2969

11. 3-oxopropanoate:NADP+ oxidoreductase (CoA-malonylating), EC 1.2.1.-, 1.2.1.18, 1.2.1.75
   H(+) + malonyl-CoA(5-) + NADPH ⇌ CoA + 3-oxopropanoate + NADP(+)  (intracellular)
   Genes: Sbal175_2835 or Sbal175_3180

12. 5,10-methylenetetrahydrofolate:NADP+ oxidoreductase, EC 1.5.1.5
   (6R)-5,10-methylenetetrahydrofolate + NADP(+) ⇌ (6R)-5,10-methenyltetrahydrofolate + NADPH  (intracellular)
   Genes: Sbal175_2736

13. 5,10-Methenyltetrahydrofolate 5-hydrolase (decyclizing), EC 3.5.4.9, 6.3.4.3
   H2O + (6R)-5,10-methenyltetrahydrofolate ⇌ H(+) + 10-formyltetrahydrofolate(2-)  (intracellular)
   Genes: Sbal175_2736

14. Formate:tetrahydrofolate ligase (ADP-forming), EC 3.5.4.9, 6.3.4.3
   ATP + formate + (6S)-5,6,7,8-tetrahydrofolate ⇌ 10-formyltetrahydrofolate(2-) + ADP + phosphate  (intracellular)
   Genes: Sbal175_3726 or Sbal175_2608 or Sbal175_3276 or Sbal175_3821

15. formate:NADP+ oxidoreductase, EC 1.2.1.2, 1.2.1.43
   formate + NADP(+) ⇌ CO(2) + NADPH  (intracellular)
   Genes: Sbal175_0267 or Sbal175_0268 or Sbal175_0269 or Sbal175_0271 or Sbal175_0272 or Sbal175_0273 or Sbal175_3399

16. phosphate:oxaloacetate carboxy-lyase (adding phosphate;phosphoenolpyruvate-forming), EC 4.1.1.31
   H(+) + oxaloacetate + phosphate ⇌ CO(2) + H2O + phosphoenolpyruvate  (intracellular)
   Genes: Sbal175_0284 or Sbal175_0185

17. pyruvate:ferredoxin 2-oxidoreductase (CoA-acetylating), EC 1.2.7.-, 1.2.7.1
   H(+) + CO(2) + reduced ferredoxin + acetyl-CoA(4-) ⇌ CoA + oxidized ferredoxin + pyruvate  (intracellular)
   Genes: Sbal175_0493 or Sbal175_0494 or Sbal175_0495 or Sbal175_1676

18. 2-oxoglutarate:ferredoxin oxidoreductase (decarboxylating), EC 1.2.7.3
   2 H(+) + CO(2) + 2 reduced ferredoxin + succinyl-CoA(5-) ⇌ CoA + 2 oxidized ferredoxin + 2-oxoglutarate  (intracellular)
   Genes: Sbal175_0495 or Sbal175_1863 or Sbal175_1864

19. ATP:pyruvate,water phosphotransferase, EC 2.7.9.2
   H2O + pyruvate + ATP ⇌ 2 H(+) + AMP + phosphoenolpyruvate + phosphate  (intracellular)
   Genes: Sbal175_1890 or Sbal175_2291

20. Pyruvate:carbon-dioxide ligase (ADP-forming), EC 6.4.1.1
   pyruvate + ATP + bicarbonate ⇌ H(+) + oxaloacetate + ADP + phosphate  (intracellular)
   Genes: Sbal175_3240 or Sbal175_3241 or Sbal175_3242

21. acetyl-CoA:oxaloacetate C-acetyltransferase [(pro-S)-carboxymethyl-forming, ADP-phosphorylating], EC 2.3.3.8, 4.1.3.6
   CoA + citrate + ATP ⇌ acetyl-CoA(4-) + oxaloacetate + ADP + phosphate  (intracellular)
   Genes: Sbal175_1858

22. Acetate:CoA ligase (AMP-forming), EC 6.2.1.1
   diphosphate(3-) + AMP + acetyl-CoA(4-) ⇌ CoA + acetate + ATP  (intracellular)
   Genes: Sbal175_2590

23. ATP:acetate phosphotransferase, EC 2.7.2.1, 2.7.2.15
   acetyl phosphate(2-) + ADP ⇌ acetate + ATP  (intracellular)
   Genes: Sbal175_1673

24. Acetyl-CoA:acetyl-CoA C-acetyltransferase, EC 2.3.1.16, 2.3.1.9
   CoA + acetoacetyl-CoA(4-) ⇌ 2 acetyl-CoA(4-)  (intracellular)
   Genes: Sbal175_2836

25. acetyl-CoA:phosphate acetyltransferase, EC 2.3.1.8
   CoA + acetyl phosphate(2-) ⇌ acetyl-CoA(4-) + phosphate  (intracellular)
   Genes: Sbal175_1672

26. Acetyl-CoA:carbon-dioxide ligase (ADP-forming), EC 6.4.1.2
   H(+) + malonyl-CoA(5-) + ADP + phosphate ⇌ acetyl-CoA(4-) + ATP + bicarbonate  (intracellular)
   Genes: Sbal175_3776

27. citrate hydro-lyase (cis-aconitate-forming), EC 4.2.1.3, 4.2.1.4
   H2O + cis-aconitate(3-) ⇌ citrate  (intracellular)
   Genes: Sbal175_0362 or Sbal175_0504

28. 3-Hydroxypropionyl-CoA hydro-lyase, EC 4.2.1.116, 4.2.1.17
   H2O + acryloyl-CoA(4-) ⇌ 3-hydroxypropanoyl-CoA(4-)  (intracellular)
   Genes: Sbal175_0020 or Sbal175_1592

Genes: Sbal175_2590, Sbal175_1865, Sbal175_1866, Sbal175_0606, Sbal175_2435, Sbal175_0362, Sbal175_0504, Sbal175_3606, Sbal175_0020, Sbal175_1592, Sbal175_2836, Sbal175_1672, Sbal175_1673, Sbal175_1903, Sbal175_2969, Sbal175_0284, Sbal175_0185, Sbal175_1890, Sbal175_2291, Sbal175_3776, Sbal175_2835, Sbal175_3180, Sbal175_0469, Sbal175_0470, Sbal175_0471, Sbal175_0472, Sbal175_0702, Sbal175_0703, Sbal175_0704, Sbal175_1859, Sbal175_1860, Sbal175_1861, Sbal175_1862, Sbal175_3411, Sbal175_0629, Sbal175_2736, Sbal175_3726, Sbal175_2608, Sbal175_3276, Sbal175_3821, Sbal175_0493, Sbal175_0494, Sbal175_0495, Sbal175_1676, Sbal175_1858, Sbal175_3240, Sbal175_3241, Sbal175_3242, Sbal175_1863, Sbal175_1864, Sbal175_0267, Sbal175_0268, Sbal175_0269, Sbal175_0271, Sbal175_0272, Sbal175_0273, Sbal175_3399